P1_H8 (Mvgnu/glyclact): Transport, Outer Membrane
Organism: an organism or community that the file does not name
85 reactions and 34 genes.
The model file names no subsystems; reactions are grouped by the subsystem or pathway that their identifiers have in BiGG, VMH, KEGG or MetaCyc, so a group may be only a fragment of its pathway.

- 1,4-alpha-D-glucan [extracellular space] -> 1,4-alpha-D-glucan [periplasm]. 1,4-alpha-D-glucan transport via diffusion (extracellular to periplasm) irreversible (EC 2.4.1.161), encoded by BDPDOBOL_02736 or BDPDOBOL_03479.
- 2,5-diketo-D-gluconate [extracellular space] <-> 2,5-diketo-D-gluconate [periplasm]. 2 5 diketo D gluconate transport via diffusion  extracellular to periplasm, no gene assigned.
- 2-Oxobutanoate [extracellular space] <-> 2-Oxobutanoate [periplasm]. 2-oxobutanoate transport via diffusion (extracellular to periplasm), encoded by BDPDOBOL_02587 or BDPDOBOL_03723.
- 3-Methylbutanoic acid [extracellular space] <-> 3-Methylbutanoic acid [periplasm]. 3-methylbutanoic acid transport via diffusion (extracellular to periplasm), encoded by BDPDOBOL_02587 or BDPDOBOL_03723.
- 3,4-Dihydroxybenzoate [extracellular space] <-> 3,4-Dihydroxybenzoate [periplasm]. Protocatechuate outher membrane transport, no gene assigned.
- 4-aminobenzoyl-glutamate [extracellular space] <-> 4-aminobenzoyl-glutamate [periplasm]. P-aminobenzoyl glutamate transport via diffusion (extracellular to periplasm), encoded by BDPDOBOL_00110 or BDPDOBOL_00872 or BDPDOBOL_04242.
- 4-Hydroxybenzaldehyde [extracellular space] <-> 4-Hydroxybenzaldehyde [periplasm]. 4-hydroxybenzaldehyde transport via diffusion (extracellular to periplasm), encoded by BDPDOBOL_02587 or BDPDOBOL_03723.
- 4-Hydroxybenzoate [extracellular space] <-> 4-Hydroxybenzoate [periplasm]. 4-Hydroxybenzoate transport (extracellular), encoded by BDPDOBOL_02587 or BDPDOBOL_03723.
- 4 Oxopentanoate [extracellular space] <-> 4 Oxopentanoate [periplasm]. 4 Oxopentanoate transport via diffusion, no gene assigned.
- 5-Aminopentanoate [extracellular space] <-> 5-Aminopentanoate [periplasm]. D amino valeric acid transport via diffusion  extracellular to periplasm, no gene assigned.
- N-Acetylneuraminate [extracellular space] <-> N-Acetylneuraminate [periplasm]. N-acetylneuraminate transport via diffusion (extracellular to periplasm), encoded by BDPDOBOL_00110 or BDPDOBOL_00767 or BDPDOBOL_02075 or BDPDOBOL_03087.
- Adenosine [extracellular space] <-> Adenosine [periplasm]. Adenosine transport via diffusion (extracellular to periplasm), encoded by BDPDOBOL_02181.
- (2R,4S)-2-methyl-2,3,3,4-tetrahydroxytetrahydrofuran [extracellular space] <-> (2R,4S)-2-methyl-2,3,3,4-tetrahydroxytetrahydrofuran [periplasm]. Ai2 transport, outer membrane, encoded by BDPDOBOL_00110 or BDPDOBOL_00872 or BDPDOBOL_04242.
- L alaninylhistidine [extracellular space] <-> L alaninylhistidine [periplasm]. L Alaninylhistidine transport via diffusion  extracellular to periplasm, no gene assigned.
- L alaninylleucine [extracellular space] <-> L alaninylleucine [periplasm]. L Alaninylleucine transport via diffusion  extracellular to periplasm, no gene assigned.
- L alaninylthreonine [extracellular space] <-> L alaninylthreonine [periplasm]. L Alaninylthreonine transport via diffusion  extracellular to periplasm, no gene assigned.
- L alaninyltryptophan [extracellular space] <-> L alaninyltryptophan [periplasm]. L Alaninyltryptophan transport via diffusion  extracellular to periplasm, no gene assigned.
- Ampicillin [extracellular space] <-> Ampicillin [periplasm]. Ampicilin transport  extracellular, no gene assigned.
- Arsenate [extracellular space] <-> Arsenate [periplasm]. Arsenate transporter (extracellular to periplasm), encoded by BDPDOBOL_02587 or BDPDOBOL_03723.
- Butanol [extracellular space] <-> Butanol [periplasm]. Butanol transport via diffusion (extracellular to periplasm), encoded by BDPDOBOL_02587 or BDPDOBOL_03723.
- Benzyl alcohol [periplasm] <-> Benzyl alcohol [extracellular space]. Benzyl alcohol transport via diffusion (extraorganism to periplasm), encoded by BDPDOBOL_02587 or BDPDOBOL_03723.
- Benzaldehyde [periplasm] <-> Benzaldehyde [extracellular space]. Benzaldehyde transport via diffusion (Extra-organism to periplasm), encoded by BDPDOBOL_02587 or BDPDOBOL_03723.
- Benzoate [extracellular space] <-> Benzoate [periplasm]. Benzoate transport via diffusion (extracellular to periplasm), encoded by BDPDOBOL_02587 or BDPDOBOL_03723.
- Choline sulfate [extracellular space] <-> Choline sulfate [periplasm]. CHOLS LPAREN ex RPAREN, no gene assigned.
- Chloramphenicol [periplasm] + H+ [periplasm] -> Chloramphenicol [extracellular space] + H+ [cytosol]. Chloramphenicol transport via TolC system, encoded by (BDPDOBOL_01005 and BDPDOBOL_01006 and BDPDOBOL_01007) or (BDPDOBOL_01154 and BDPDOBOL_02108 and BDPDOBOL_02109) or (BDPDOBOL_01154 and BDPDOBOL_02108 and BDPDOBOL_03310) or (BDPDOBOL_02727 and BDPDOBOL_02728 and BDPDOBOL_02729).
- Creatine cytosol [extracellular space] <-> Creatine cytosol [periplasm]. Creatine transport via diffusion  extracellular to periplasm, no gene assigned.
- Chromate [extracellular space] <-> Chromate [periplasm]. Cromate transport via diffusion (extracellular to periplasm), encoded by BDPDOBOL_02587 or BDPDOBOL_03723.
- Copper [extracellular space] + H+ [periplasm] -> Copper [periplasm] + H+ [cytosol]. Cupper transport via ton system  extracellular, encoded by BDPDOBOL_04089 and BDPDOBOL_04090.
- Deoxyadenosine [extracellular space] <-> Deoxyadenosine [periplasm]. Deoxyadenosine transport via diffusion (extracellular to periplasm), encoded by BDPDOBOL_02181.
- Deoxycytidine [extracellular space] <-> Deoxycytidine [periplasm]. Deoxycytidine transport via diffusion (extracellular to periplasm), encoded by BDPDOBOL_02181.
- Dodecanoate (n-C12:0) [extracellular space] -> Dodecanoate (n-C12:0) [periplasm]. Fatty acid (dodecanoate) transport via facilitated irreversible diffusion (extracellular to periplasm), encoded by BDPDOBOL_00018.
- D-Lysine [extracellular space] <-> D-Lysine [periplasm]. D lysine transport via diffusion  extracellular to periplasm, no gene assigned.
- Doxorubicin [periplasm] + H+ [periplasm] -> Doxorubicin [extracellular space] + H+ [cytosol]. Doxorubicin transport via TolC system, encoded by (BDPDOBOL_01154 and BDPDOBOL_02108 and BDPDOBOL_02109) or (BDPDOBOL_01154 and BDPDOBOL_02108 and BDPDOBOL_03310).
- Deoxyuridine [extracellular space] <-> Deoxyuridine [periplasm]. Deoxyuridine transport via diffusion (extracellular to periplasm), encoded by BDPDOBOL_02181.
- FAD [periplasm] <-> FAD [extracellular space]. FAD transport, outer membrane, encoded by BDPDOBOL_00110 or BDPDOBOL_00872 or BDPDOBOL_04242.
- Fe(III)dicitrate [extracellular space] + H+ [periplasm] -> Fe(III)dicitrate [periplasm] + H+ [cytosol]. Ferric-dicitrate transport via ton system (extracellular), encoded by (BDPDOBOL_01184 and BDPDOBOL_01185) or (BDPDOBOL_04089 and BDPDOBOL_04090) or (BDPDOBOL_00610 and BDPDOBOL_01184 and BDPDOBOL_01185) or (BDPDOBOL_04089 and BDPDOBOL_04090 and BDPDOBOL_04143).
- Ferric 2,3-dihydroxybenzoylserine [extracellular space] + H+ [periplasm] -> Ferric 2,3-dihydroxybenzoylserine [periplasm] + H+ [cytosol]. Ferric 2,3-dihydroxybenzoylserine transport via ton system (extracellular), encoded by (BDPDOBOL_01184 and BDPDOBOL_01185) or (BDPDOBOL_04089 and BDPDOBOL_04090) or (BDPDOBOL_00152 and BDPDOBOL_01184 and BDPDOBOL_01185) or (BDPDOBOL_00610 and BDPDOBOL_01184 and BDPDOBOL_01185) or (BDPDOBOL_00152 and BDPDOBOL_00610 and BDPDOBOL_01184 and BDPDOBOL_01185).
- Fe-enterobactin [extracellular space] + H+ [periplasm] -> Fe-enterobactin [periplasm] + H+ [cytosol]. Fe-enterobactin transport via ton system (extracellular), encoded by (BDPDOBOL_04089 and BDPDOBOL_04090) or (BDPDOBOL_01184 and BDPDOBOL_01185 and BDPDOBOL_02010) or (BDPDOBOL_00610 and BDPDOBOL_01184 and BDPDOBOL_01185 and BDPDOBOL_02010).
- Generic ferrioxamine-Fe-III [extracellular space] + H+ [periplasm] -> Generic ferrioxamine-Fe-III [periplasm] + H+ [cytosol]. Ferroxamine transport via ton system (extracellular), encoded by (BDPDOBOL_04089 and BDPDOBOL_04090) or (BDPDOBOL_00507 and BDPDOBOL_04089 and BDPDOBOL_04090) or (BDPDOBOL_01184 and BDPDOBOL_01185 and BDPDOBOL_01558) or (BDPDOBOL_01184 and BDPDOBOL_01185 and BDPDOBOL_02028) or (BDPDOBOL_00610 and BDPDOBOL_01184 and BDPDOBOL_01185 and BDPDOBOL_01558) or (BDPDOBOL_00610 and BDPDOBOL_01184 and BDPDOBOL_01185 and BDPDOBOL_02028).
- FMN C17H19N4O9P [periplasm] <-> FMN C17H19N4O9P [extracellular space]. FMN transport, outer membrane, encoded by BDPDOBOL_00110 or BDPDOBOL_00872 or BDPDOBOL_04242.
- Fusidic acid [periplasm] + H+ [periplasm] -> Fusidic acid [extracellular space] + H+ [cytosol]. Fusidic acid transport via TolC system, encoded by (BDPDOBOL_01154 and BDPDOBOL_02108 and BDPDOBOL_02109) or (BDPDOBOL_01154 and BDPDOBOL_02108 and BDPDOBOL_03310).
- L glycinylglutamine [extracellular space] <-> L glycinylglutamine [periplasm]. L Glycinylglutamine transport via diffusion  extracellular to periplasm, no gene assigned.
- L glycinylglutamate [extracellular space] <-> L glycinylglutamate [periplasm]. L Histidinylglycine transport via diffusion  extracellular to periplasm, no gene assigned.
- Glycylglycine [extracellular space] <-> Glycylglycine [periplasm]. L Glycinylglycine transport via diffusion  extracellular to periplasm, no gene assigned.
- L Glycinylmethionine [extracellular space] <-> L Glycinylmethionine [periplasm]. L Glycinylmethionine transport via diffusion  extracellular to periplasm, no gene assigned.
- Glycylphenylalanine [extracellular space] <-> Glycylphenylalanine [periplasm]. L GlyPhe transport via diffusion  extracellular to periplasm, no gene assigned.
- L glycinylserine [extracellular space] <-> L glycinylserine [periplasm]. L Glycinylserine transport via diffusion  extracellular to periplasm, no gene assigned.
- Guanine [extracellular space] <-> Guanine [periplasm]. Guanine transport via diffusion (extracellular to periplasm), encoded by BDPDOBOL_02181 or BDPDOBOL_02587 or BDPDOBOL_03723.
- Hexadecanoate (n-C16:0) [extracellular space] -> Hexadecanoate (n-C16:0) [periplasm]. Hexadecanoate transport via facilitated irreversible diffusion (extracellular to periplasm), encoded by BDPDOBOL_00018.
- Hexadecenoate (n-C16:1) [extracellular space] -> Hexadecenoate (n-C16:1) [periplasm]. Hexadecenoate transport via facilitated irreversible diffusion (extracellular to periplasm), encoded by BDPDOBOL_00018.
- L histidinylglycine [extracellular space] <-> L histidinylglycine [periplasm]. L Histidinylglycine transport via diffusion  extracellular to periplasm, no gene assigned.
- L histidinylhistidine [extracellular space] <-> L histidinylhistidine [periplasm]. L Histidinylhistidine transport via diffusion  extracellular to periplasm, no gene assigned.
- 4-Hydroxyphenylacetate [extracellular space] <-> 4-Hydroxyphenylacetate [periplasm]. 4-hydroxyphenylacetate transport via diffusion (extracellular to periplasm), encoded by BDPDOBOL_00110 or BDPDOBOL_00767 or BDPDOBOL_00872 or BDPDOBOL_04242.
- Isobutyrate [extracellular space] <-> Isobutyrate [periplasm]. Isobutyrate transport via diffusion (extracellular to periplasm), encoded by BDPDOBOL_02587 or BDPDOBOL_03723.
- Inosine [extracellular space] <-> Inosine [periplasm]. Inosine transport via diffusion (extracellular to periplasm), encoded by BDPDOBOL_02181.
- L-Cysteate [extracellular space] <-> L-Cysteate [periplasm]. L-cysteate transport via ABC system  (extracellular to periplasm), encoded by BDPDOBOL_02587 or BDPDOBOL_03723.
- Leucylleucine [extracellular space] <-> Leucylleucine [periplasm]. Leucylleucine transport via diffusion  extracellular to periplasm, no gene assigned.
- Maltohexaose [extracellular space] -> Maltohexaose [periplasm]. Maltohexaose transport via diffusion (extracellular to periplasm) irreversible, encoded by BDPDOBOL_02736 or BDPDOBOL_03479.
- Maltopentaose [extracellular space] -> Maltopentaose [periplasm]. MaltopentaoseMaltotriose transport via diffusion (extracellular to periplasm) irreversible, encoded by BDPDOBOL_02736 or BDPDOBOL_03479.
- Maltotriose [extracellular space] -> Maltotriose [periplasm]. Maltotriose transport via diffusion (extracellular to periplasm) irreversible, encoded by BDPDOBOL_02736 or BDPDOBOL_03479.
- Maltotetraose [extracellular space] -> Maltotetraose [periplasm]. MaltotetraoseMaltotriose transport via diffusion (extracellular to periplasm) irreversible, encoded by BDPDOBOL_02736 or BDPDOBOL_03479.
- Maltose [extracellular space] -> Maltose [periplasm]. MaltoseMaltotriose transport via diffusion (extracellular to periplasm) irreversible, encoded by BDPDOBOL_02736 or BDPDOBOL_03479.
- 1-O-methyl-Beta-D-glucuronate [extracellular space] <-> 1-O-methyl-Beta-D-glucuronate [periplasm]. 1-O-methyl-Beta-D-glucuronate via diffusion (extracellular), encoded by BDPDOBOL_00110 or BDPDOBOL_00872 or BDPDOBOL_04242.
- M-Xylene [extracellular space] <-> M-Xylene [periplasm]. M xylene  outer membrane porin transport, no gene assigned.
- Nitrogen [extracellular space] <-> Nitrogen [periplasm]. Nitrogen exchange, diffusion (extra-organism to periplasm), encoded by BDPDOBOL_02587 or BDPDOBOL_03723.
- Octadecanoate (n-C18:0) [extracellular space] -> Octadecanoate (n-C18:0) [periplasm]. Octadecanoate transport via facilitated irreversible diffusion (extracellular to periplasm), encoded by BDPDOBOL_00018.
- Octadecenoate (n-C18:1) [extracellular space] -> Octadecenoate (n-C18:1) [periplasm]. Octadecenoate (n-C18:1) transport via facilitated irreversible diffusion (extracellular to periplasm), encoded by BDPDOBOL_00018.
- Oxalate [extracellular space] <-> Oxalate [periplasm]. Oxalate:Formate antiporter (extracellular to periplasm), encoded by BDPDOBOL_02587 or BDPDOBOL_03723.
- H+ [periplasm] + Protoheme [extracellular space] -> H+ [cytosol] + Protoheme [periplasm]. Heme ton dependend transport system  extracellular to periplasm, encoded by BDPDOBOL_02329 and BDPDOBOL_04089 and BDPDOBOL_04090.
- 1-Propanol [extracellular space] <-> 1-Propanol [periplasm]. Propanol transport via diffusion (extracellular to periplasm), encoded by BDPDOBOL_02587 or BDPDOBOL_03723.
- Pentanoate [extracellular space] <-> Pentanoate [periplasm]. Pentanoate transport via diffusion (extracellular to periplasm), encoded by BDPDOBOL_02587 or BDPDOBOL_03723.
- P-methyltoluene [extracellular space] <-> P-methyltoluene [periplasm]. P xylene  outer membrane porin transport, no gene assigned.
- 3 Hydroxy 4Z decenic acid [periplasm] <-> 3 Hydroxy 4Z decenic acid [extracellular space]. R 3 Hydroxy acid transport diffusion C101  extracellular to periplasm, no gene assigned.
- H+ [periplasm] + Salmochelin-S4-Fe-III [extracellular space] -> H+ [cytosol] + Salmochelin-S4-Fe-III [periplasm]. Salmochelin S4 Fe III transport via ton system extracellular, encoded by (BDPDOBOL_01184 and BDPDOBOL_01185) or (BDPDOBOL_00610 and BDPDOBOL_01184 and BDPDOBOL_01185) or (BDPDOBOL_00152 and BDPDOBOL_00610 and BDPDOBOL_01184 and BDPDOBOL_01185) or (BDPDOBOL_00610 and BDPDOBOL_01184 and BDPDOBOL_01185 and BDPDOBOL_02010).
- H+ [periplasm] + Siroheme [extracellular space] -> H+ [cytosol] + Siroheme [periplasm]. Siroheme ton dependend transport system  extracellular to periplasm, encoded by BDPDOBOL_02329 and BDPDOBOL_04089 and BDPDOBOL_04090.
- 2 4 6 Trinitrotoluene [extracellular space] -> 2 4 6 Trinitrotoluene [periplasm]. Trinitrotoluene transport via diffusion  extracellular to periplasm  irreversible, no gene assigned.
- Toluene [extracellular space] <-> Toluene [periplasm]. Toluene  outer membrane porin transport, encoded by BDPDOBOL_02587 or BDPDOBOL_03723.
- Tetradecanoate (n-C14:0) [extracellular space] -> Tetradecanoate (n-C14:0) [periplasm]. Tetradecanoate transport via facilitated irreversible diffusion (extracellular to periplasm), encoded by BDPDOBOL_00018.
- Tetradecenoate (n-C14:1) [extracellular space] -> Tetradecenoate (n-C14:1) [periplasm]. Tetradecenoate transport via facilitated irreversible diffusion (extracellular to periplasm), encoded by BDPDOBOL_00018.
- H+ [periplasm] + Tetracycline [periplasm] -> H+ [cytosol] + Tetracycline [extracellular space]. Tetracycline transport via TolC system, encoded by (BDPDOBOL_01005 and BDPDOBOL_01006 and BDPDOBOL_01007) or (BDPDOBOL_01154 and BDPDOBOL_02108 and BDPDOBOL_02109) or (BDPDOBOL_01154 and BDPDOBOL_02108 and BDPDOBOL_03310) or (BDPDOBOL_02727 and BDPDOBOL_02728 and BDPDOBOL_02729).
- Uridine [extracellular space] <-> Uridine [periplasm]. Uridine transport via diffusion (extracellular to periplasm), encoded by BDPDOBOL_02181.
- Vanillin [extracellular space] <-> Vanillin [periplasm]. Vanillin transport via diffusion  extracellular to periplasm, no gene assigned.
- Vanillate [extracellular space] <-> Vanillate [periplasm]. Vanillate transport via diffusion  extracellular to periplasm, no gene assigned.
- Novobiocin [extracellular space] <-> Novobiocin [periplasm]. Novobiocin transport via diffusion (extracellular to periplasm), spontaneous (no gene).
- H+ [periplasm] + Novobiocin [periplasm] -> H+ [cytosol] + Novobiocin [extracellular space]. Novobiocin transport via TolC system, encoded by (BDPDOBOL_01154 and BDPDOBOL_02108 and BDPDOBOL_02109) or (BDPDOBOL_01154 and BDPDOBOL_02108 and BDPDOBOL_03310).